C_bolteae (behzadk/ParaGEM): Central Metabolism
Organism: an organism or community that the file does not name
5 reactions and 8 genes.
The model file names no subsystems; reactions are grouped by the subsystem or pathway that their identifiers have in BiGG, VMH, KEGG or MetaCyc, so a group may be only a fragment of its pathway.

1. Isobutyryl-CoA mutase, EC 5.4.99.13
   Butanoyl-CoA <-> Isobutyryl-CoA  (cytosol)

2. Inositol 2-dehydrogenase, EC 1.1.1.18
   Myo-Inositol + NAD+ -> H+ + NADH + 2-Inosose  (cytosol)
   Genes: EDP12778_1 or EDP14469_1

3. 2-ketoglutarate ferredoxin oxidoreductase
   2-Oxoglutarate + CoA + Ferredoxin (oxidized form 4:2) -> CO2 + H+ + Succinyl-CoA + Ferredoxin (reduced form 4:2)  (cytosol)
   Genes: EDP18588_1 and EDP18589_1 and EDP18590_1 and EDP18591_1

4. 3-oxoacid CoA-transferase (Succinyl-CoA: acetoacetate), EC 2.8.3.5
   Acetoacetate + Succinyl-CoA -> Acetoacetyl-CoA + Succinate  (cytosol)
   Genes: EDP13679_1

5. Pyruvate,phosphate dikinase., EC 2.7.9.1
   ATP + Phosphate + Pyruvate -> AMP + H+ + Phosphoenolpyruvate + Diphosphate  (cytosol)
   Genes: EDP13424_1

Genes: EDP12778_1, EDP14469_1, EDP13679_1, EDP18588_1, EDP18589_1, EDP18590_1, EDP18591_1, EDP13424_1